KBase model GCF_000092265.1: Fatty acid biosynthesis
Organism: Moraxella catarrhalis BBH18
29 reactions and 12 genes.
The model file names no subsystems; reactions are grouped by the subsystem or pathway that their identifiers have in BiGG, VMH, KEGG or MetaCyc, so a group may be only a fragment of its pathway.

1. biotin-carboxyl-carrier-protein:carbon-dioxide ligase (ADP-forming), EC 6.3.4.14
   ATP + H2CO3 + Holo-[carboxylase] <-> ADP + Phosphate + H+ + Carboxybiotin-carboxyl-carrier protein  (cytosol)
   Genes: MCR_RS03835 and MCR_RS01245 and MCR_RS03830
   KEGG R04385

2. Dodecanoyl-[acyl-carrier protein]:malonyl-CoA C-acyltransferase(decarboxylating, oxoacyl- and enoyl-reducing), EC 1.3.1.9, 2.3.1.86
   NADH + 2 H+ + (2E)-Dodecenoyl-[acp] -> NAD + Dodecanoyl-ACP  (cytosol)
   Genes: MCR_RS04895
   KEGG R04724

3. dodecanoyl-[acyl-carrier-protein]:malonyl-[acyl-carrier-protein] C-acyltransferase (decarboxylating), EC 2.3.1.179, 2.3.1.180, 2.3.1.41
   Dodecanoyl-ACP + Malonyl-acyl-carrierprotein- -> CO2 + 3-oxotetradecanoyl-acp + ACP  (cytosol)
   Genes: (MCR_RS03940 and MCR_RS08330) or MCR_RS01015
   KEGG R04726

4. (3R)-3-Hydroxytetradecanoyl-[acyl-carrier-protein]:NADP+ oxidoreductase, EC 1.1.1.100, 2.3.1.85, 2.3.1.86
   NADP + HMA <-> NADPH + 3-oxotetradecanoyl-acp  (cytosol)
   Genes: MCR_RS02145 and MCR_RS06995
   KEGG R04566

5. [Acyl-carrier-protein] acetyltransferase
   CoA + H+ + hexadecanoyl-acp <-> Palmitoyl-CoA + ACP  (cytosol)
   Genes: MCR_RS07000

6. Malonyl-CoA:[acyl-carrier-protein] S-malonyltransferase, EC 2.3.1.39, 2.3.1.85, 2.3.1.86
   H+ + Malonyl-CoA + ACP <-> CoA + Malonyl-acyl-carrierprotein-  (cytosol)
   Genes: MCR_RS07000
   KEGG R01626

7. butyryl-[acyl-carrier protein]:malonyl-[acyl-carrier-protein] C-acyltransferase (decarboxylating), EC 2.3.1.179, 2.3.1.180, 2.3.1.41
   Butyryl-ACP + Malonyl-acyl-carrierprotein- -> CO2 + 3-Oxohexanoyl-[acp] + ACP  (cytosol)
   Genes: (MCR_RS03940 and MCR_RS08330) or MCR_RS01015
   KEGG R04952

8. (3R)-3-Hydroxyhexanoyl-[acyl-carrier-protein]:NADP+ oxidoreductase, EC 1.1.1.100, 2.3.1.85, 2.3.1.86
   NADP + D-3-Hydroxyhexanoyl-[acp] <-> NADPH + 3-Oxohexanoyl-[acp]  (cytosol)
   Genes: MCR_RS02145 and MCR_RS06995
   KEGG R04953

9. acetyl-CoA:[acyl-carrier-protein] S-acetyltransferase, EC 2.3.1.179, 2.3.1.180, 2.3.1.38
   Acetyl-CoA + ACP <-> CoA + Acetyl-ACP  (cytosol)
   Genes: MCR_RS03940 and MCR_RS08330
   KEGG R01624

10. Acyl-[acyl-carrier-protein]:malonyl-[acyl-carrier-protein] C-acyltransferase (decarboxylating), EC 2.3.1.179, 2.3.1.180, 2.3.1.41
   Malonyl-acyl-carrierprotein- + Acetyl-ACP -> CO2 + Acetoacetyl-ACP + ACP  (cytosol)
   Genes: (MCR_RS03940 and MCR_RS08330) or MCR_RS01015
   KEGG R04355

11. (3R)-3-Hydroxybutanoyl-[acyl-carrier protein]:NADP+ oxidoreductase, EC 1.1.1.100, 2.3.1.85, 2.3.1.86
   NADP + (R)-3-Hydroxybutanoyl-[acyl-carrier protein] <-> NADPH + Acetoacetyl-ACP  (cytosol)
   Genes: MCR_RS02145 and MCR_RS06995
   KEGG R04533

12. fatty-acyl-ACP synthase (n-C14:0ACP), mitochondrial
   H2O + 2 NADP + CO2 + Myristoyl-ACP + ACP -> 2 NADPH + 2 H+ + Dodecanoyl-ACP + Malonyl-acyl-carrierprotein-  (cytosol)

13. hexanoyl-[acyl-carrier protein]:malonyl-[acyl-carrier-protein] C-acyltransferase (decarboxylating), EC 2.3.1.179, 2.3.1.180, 2.3.1.41
   H+ + Hexanoyl-ACP + Malonyl-acyl-carrierprotein- -> CO2 + 3-oxooctanoyl-acp + ACP  (cytosol)
   Genes: (MCR_RS03940 and MCR_RS08330) or MCR_RS01015
   KEGG R04957

14. (3R)-3-Hydroxyoctanoyl-[acyl-carrier-protein]:NADP+ oxidoreductase, EC 1.1.1.100, 2.3.1.85, 2.3.1.86
   NADP + (R)-3-Hydroxyoctanoyl-[acyl-carrier protein] <-> NADPH + H+ + 3-oxooctanoyl-acp  (cytosol)
   Genes: MCR_RS02145 and MCR_RS06995
   KEGG R04536

15. Decanoyl-[acyl-carrier protein]:malonyl-[acyl-carrier-protein] C-acyltransferase (decarboxylating), EC 2.3.1.179, 2.3.1.180, 2.3.1.41
   Decanoyl-ACP + Malonyl-acyl-carrierprotein- -> CO2 + 3-oxododecanoyl-acp + ACP  (cytosol)
   Genes: (MCR_RS03940 and MCR_RS08330) or MCR_RS01015
   KEGG R04963

16. (3R)-3-Hydroxydodecanoyl-[acyl-carrier-protein]:NADP+ oxidoreductase, EC 1.1.1.100, 2.3.1.85, 2.3.1.86
   NADP + D-3-Hydroxydodecanoyl-[acp] <-> NADPH + 3-oxododecanoyl-acp  (cytosol)
   Genes: MCR_RS02145 and MCR_RS06995
   KEGG R04964

17. Tetradecanoyl-[acyl-carrier protein]:malonyl-[acyl-carrier-protein] C-acyltransferase (decarboxylating), EC 2.3.1.179, 2.3.1.180, 2.3.1.41
   Myristoyl-ACP + Malonyl-acyl-carrierprotein- -> CO2 + 3-oxohexadecanoyl-acp + ACP  (cytosol)
   Genes: (MCR_RS03940 and MCR_RS08330) or MCR_RS01015
   KEGG R04968

18. (3R)-3-Hydroxypalmitoyl-[acyl-carrier-protein]:NADP+ oxidoreductase, EC 1.1.1.100, 2.3.1.85, 2.3.1.86
   NADP + R-3-hydroxypalmitoyl-acyl-carrierprotein- <-> NADPH + 3-oxohexadecanoyl-acp  (cytosol)
   Genes: MCR_RS02145 and MCR_RS06995
   KEGG R04543

19. Octanoyl-[acyl-carrier protein]:malonyl-[acyl-carrier-protein] C-acyltransferase (decarboxylating), EC 2.3.1.179, 2.3.1.180, 2.3.1.41
   Octanoyl-ACP + Malonyl-acyl-carrierprotein- -> CO2 + 3-oxodecanoyl-acp + ACP  (cytosol)
   Genes: (MCR_RS03940 and MCR_RS08330) or MCR_RS01015
   KEGG R04960

20. (3R)-3-Hydroxydecanoyl-[acyl-carrier-protein]:NADP+ oxidoreductase, EC 1.1.1.100, 2.3.1.85, 2.3.1.86
   NADP + (R)-3-Hydroxydecanoyl-[acyl-carrier protein] <-> NADPH + H+ + 3-oxodecanoyl-acp  (cytosol)
   Genes: MCR_RS02145 and MCR_RS06995
   KEGG R04534

21. Decanoyl-[acyl-carrier protein]:malonyl-CoA C-acyltransferase(decarboxylating, oxoacyl- and enoyl-reducing), EC 1.3.1.9, 2.3.1.86
   NADH + 2 H+ + (2E)-Decenoyl-[acp] -> NAD + Decanoyl-ACP  (cytosol)
   Genes: MCR_RS04895
   KEGG R04961

22. Butyryl-[acyl-carrier protein]:malonyl-CoA C-acyltransferase(decarboxylating, oxoacyl- and enoyl-reducing), EC 1.3.1.9, 2.3.1.86
   NADH + 2 H+ + But-2-enoyl-[acyl-carrier protein] -> NAD + Butyryl-ACP  (cytosol)
   Genes: MCR_RS04895
   KEGG R04429

23. rxn07579, EC 1.3.1.-, 1.3.1.9
   NADH + H+ + (2E)-Octadecenoyl-[acp] <-> NAD + Stearoyl-[acyl-carrier protein]  (cytosol)
   Genes: MCR_RS04895
   KEGG R07765

24. fatty-acid--CoA ligase (hexadecenoate), peroxisomal
   ATP + CoA + hexadecenoate -> PPi + AMP + Hexadecenoyl-CoA  (cytosol)
   Genes: MCR_RS06280 and MCR_RS06275

25. Octanoyl-[acyl-carrier protein]:malonyl-CoA C-acyltransferase(decarboxylating, oxoacyl- and enoyl-reducing), EC 1.3.1.9, 2.3.1.86
   NADH + H+ + (2E)-Octenoyl-[acp] -> NAD + Octanoyl-ACP  (cytosol)
   Genes: MCR_RS04895
   KEGG R04958

26. Palmitate:CoA ligase (AMP-forming), EC 6.2.1.3
   ATP + CoA + Palmitate -> PPi + AMP + H+ + Palmitoyl-CoA  (cytosol)
   Genes: MCR_RS06280 and MCR_RS06275
   KEGG R01280

27. Hexadecanoyl-[acyl-carrier protein]:malonyl-CoA C-acyltransferase(decarboxylating, oxoacyl- and enoyl-reducing), EC 1.3.1.9, 2.3.1.86
   NADH + H+ + (2E)-Hexadecenoyl-[acp] -> NAD + hexadecanoyl-acp  (cytosol)
   Genes: MCR_RS04895
   KEGG R04969

28. Tetradecanoyl-[acyl-carrier protein]:malonyl-CoA C-acyltransferase(decarboxylating, oxoacyl- and enoyl-reducing), EC 1.3.1.9, 2.3.1.86
   NADH + 2 H+ + (2E)-Tetradecenoyl-[acp] -> NAD + Myristoyl-ACP  (cytosol)
   Genes: MCR_RS04895
   KEGG R04966

29. Hexanoyl-[acyl-carrier protein]:malonyl-CoA C-acyltransferase(decarboxylating, oxoacyl- and enoyl-reducing), EC 1.3.1.9, 2.3.1.86
   NADH + H+ + (2E)-Hexenoyl-[acp] -> NAD + Hexanoyl-ACP  (cytosol)
   Genes: MCR_RS04895
   KEGG R04955